Cardiolipin Biosynthesis CL(14:1(11Z)/14:1(9Z)/16:0/20:1(11Z)) (PW009575)

Organism: Saccharomyces cerevisiae S288C
Source: YMDB

Proteins:
Probable 1-acyl-sn-glycerol-3-phosphate acyltransferase (SLC1, YDL052C, P33333); Glycerol-3-phosphate O-acyltransferase 1 (GPT1, YBL011W, P32784); Glycerol-3-phosphate O-acyltransferase 2 (GPT2, YKR067W, P36148); Lysophospholipid acyltransferase (ALE1, YOR175C, Q08548); CDP-diacylglycerol--glycerol-3-phosphate 3-phosphatidyltransferase (PGS1, YCL004W, P25578); Phosphatidate cytidylyltransferase (CDS1, YBR029C, P38221); Cardiolipin synthase (CRD1, YDL142C, Q07560); Lipase 5 (TGL5, YOR081C, Q12043); Lipase 4 (TGL4, YKR089C, P36165); Phosphatidylglycerophosphatase GEP4, mitochondrial (GEP4, YHR100C, P38812); Taz1p (N1NWI7); Cld1p (N1P9W4); Mitochondrial distribution and morphology protein 35 (MDM35, YKL053C-A, O60200); Mitochondrial distribution and morphology protein 10 (MDM10, YAL010C, P18409); Maintenance of mitochondrial morphology protein 1 (MMM1, YLL006W, P41800); Mitochondrial distribution and morphology protein 34 (MDM34, YGL219C, P53083); Phosphatidate cytidylyltransferase, mitochondrial (TAM41, YGR046W, P53230); Protein UPS1, mitochondrial (UPS1, YLR193C, Q05776); Lysophosphatidic acid:oleoyl-CoA acyltransferase 1 (LOA1, YPR139C, Q06508); Mitochondrial distribution and morphology protein 12 (MDM12, YOL009C, Q92328)

Metabolites:
Coenzyme A; Glycerol 3-phosphate; Pyrophosphate; LPA(16:0/0:0); Cytidine triphosphate; Palmityl-CoA; Dihydroxyacetone phosphate; Cytidine monophosphate; NADPH; NADP; hexadec-2-enoyl-CoA; palmitoyl-CoA; hydron; water; phosphate; PA(16:0/16:1(9Z)); CL(14:1(11Z)/14:1(9Z)/16:0/20:1(11Z)); 1-MLCL(0:0/16:0/16:0/16:0); 2-MLCL(16:0/16:0/16:0/0:0); CDP-DG(14:1(11Z)/14:1(9Z)); CDP-DG(16:0/20:1(11Z)); PA(14:1(11Z)/14:1(9Z)); PGP(16:0/16:0); PG(16:0/16:0); Glycerone phosphate

Reactions of these enzymes among the pathway's metabolites:
1. PA(14:1(11Z)/14:1(9Z)) + Hydrogen Ion + Cytidine triphosphate => Pyrophosphate + CDP-DG(14:1(11Z)/14:1(9Z)); enzyme: Phosphatidate cytidylyltransferase (CDS1), Phosphatidate cytidylyltransferase, mitochondrial (TAM41)
2. CDP-DG(14:1(11Z)/14:1(9Z)) + Glycerol 3-phosphate => PGP(16:0/16:0) + Hydrogen Ion + Cytidine monophosphate; enzyme: CDP-diacylglycerol--glycerol-3-phosphate 3-phosphatidyltransferase (PGS1)
3. PGP(16:0/16:0) + water => phosphate + PG(16:0/16:0); enzyme: Phosphatidylglycerophosphatase GEP4, mitochondrial (GEP4)
4. PG(16:0/16:0) + CDP-DG(16:0/20:1(11Z)) => Cytidine monophosphate + Hydrogen Ion + CL(14:1(11Z)/14:1(9Z)/16:0/20:1(11Z)); enzyme: Cardiolipin synthase (CRD1)
5. CL(14:1(11Z)/14:1(9Z)/16:0/20:1(11Z)) => 1-MLCL(0:0/16:0/16:0/16:0); enzyme: Cld1p (N1P9W4)
6. 2-MLCL(16:0/16:0/16:0/0:0) => CL(14:1(11Z)/14:1(9Z)/16:0/20:1(11Z)); enzyme: Taz1p (N1NWI7)